AGORA2 Helicobacter pylori Aklavik86: Vitamin B12 metabolism
Organism: Helicobacter pylori Aklavik86
10 reactions and 1 gene.
Reactions are grouped by the subsystem they have in other AGORA2 strains.

- ATP + Cobinamide + H+ <=> Adenosyl cobinamide + triphosphate(5-) in the cytoplasm. Cobinamide adenyltransferase (EC 2.5.1.17), no gene assigned. MetaNetX MNXR81868.
- Adenosyl cobinamide + ATP => Adenosyl cobinamide phosphate + ADP + H+ in the cytoplasm. Adenosyl cobinamide kinase (EC 2.7.1.156), no gene assigned. MetaNetX MNXR81559.
- Adenosyl cobinamide phosphate + GTP + H+ => Adenosine-GDP-cobinamide + Diphosphate in the cytoplasm. Adenosyl cobinamide phosphate guanyltransferase (EC 2.7.1.156), no gene assigned. MetaNetX MNXR356.
- Adenosine-GDP-cobinamide + N1-(alpha-D-ribosyl)-5,6-dimethylbenzimidazole => Adenosylcobalamin + GMP + H+ in the cytoplasm. Adenosylcobalamin 5-phosphate synthase (EC 3.1.3.73), no gene assigned. MetaNetX MNXR81563.
- 2 S-Adenosyl-L-methionine + Coproporphyrinogen III => 2 CO2 + 2 5-Deoxyadenosine + 2 L-methionine + Protoporphyrinogen IX in the cytoplasm. Oxygen Independent coproporphyrinogen-III oxidase (EC 1.3.99.22), encoded by HPAKL86_RS04370. MetaNetX MNXR1273.
- 3 Fumarate + Protoporphyrinogen IX => Protoporphyrin + 3 Succinate in the cytoplasm. protoporphyrinogen oxidase (anaerobic) (EC 1.3.3.4), no gene assigned. MetaNetX MNXR69778.
- N1-(5-Phospho-alpha-D-ribosyl)-5,6-dimethylbenzimidazole + H2O => phosphate + N1-(alpha-D-ribosyl)-5,6-dimethylbenzimidazole in the cytoplasm. alpha-ribazole 5-phosphate phosphatase (EC 3.1.3.-), no gene assigned. MetaNetX MNXR4671.
- 2 S-Adenosyl-L-methionine + Uroporphyrinogen III => 2 S-Adenosyl-L-homocysteine + dihydrosirohydrochlorin + H+ in the cytoplasm. uroporphyrinogen methyltransferase (EC 2.1.1.107), no gene assigned. MetaNetX MNXR5286.
- dihydrosirohydrochlorin + NAD+ => H+ + NADH + sirohydrochlorin in the cytoplasm. sirohydrochlorin dehydrogenase (NAD) (EC 1.3.1.76, 2.1.1.107), no gene assigned. MetaNetX MNXR69898.
- Fe2+ + sirohydrochlorin => 3 H+ + Siroheme in the cytoplasm. sirohydrochlorin ferrochelatase (EC 2.1.1.107, 1.3.1.76, 4.99.1.4), no gene assigned. MetaNetX MNXR69900.